Cysteine Metabolism in an organism or community that the file does not name
Subsystem of iEcSMS35_1347 (pascalaldo/bigg_models_data), a genome-scale metabolic model of an organism or community that the file does not name. It holds 14 reactions and 23 genes.
The model file names no subsystems; reactions are grouped by the subsystem or pathway that their identifiers have in BiGG, VMH, KEGG or MetaCyc, so a group may be only a fragment of its pathway.

1. alanyl aminopeptidase (cys-gly) (AMPTASECG), EC 3.4.11.1, 3.4.11.2, 3.4.11.23
   Cys-Gly + H2O -> L-Cysteine + Glycine  (cytosol)
   Genes: EcSMS35_0291 or EcSMS35_2187 or EcSMS35_4740 or EcSMS35_2675

2. Cysteine Desulfhydrase (CYSDS), EC 4.4.1.1, 4.4.1.28, 4.4.1.8
   L-Cysteine + H2O -> Hydrogen sulfide + Ammonium + Pyruvate  (cytosol)
   Genes: EcSMS35_4075 or EcSMS35_3292

3. cysteine synthase (CYSS), EC 2.5.1.47, 2.5.1.65
   O-Acetyl-L-serine + Hydrogen sulfide -> Acetate + L-Cysteine + H+  (cytosol)
   Genes: EcSMS35_2569 or EcSMS35_2576

4. D-cysteine desulfhydrase (CYSDDS), EC 4.4.1.15
   D-Cysteine + H2O -> Hydrogen sulfide + Ammonium + Pyruvate  (cytosol)
   Genes: EcSMS35_1263

5. L-cysteine sulfinic acid desulfurase (CYSSADS), EC 4.1.1.12, 4.4.1.1
   3-Sulfino-L-alanine + 2 H+ -> L-Alanine + sulfur dioxide  (cytosol)
   Genes: EcSMS35_2951

6. 3-mercaptopyruvate sulfurtransferase (MCPST), EC 2.8.1.2
   Hydrogen cyanide + Mercaptopyruvate -> H+ + Pyruvate + Thiocyanate  (cytosol)
   Genes: EcSMS35_2673

7. Sulfate adenyltransferase (SADT2), EC 2.7.7.4
   ATP + GTP + H2O + Sulfate -> Adenosine 5'-phosphosulfate + GDP + Phosphate + Diphosphate  (cytosol)
   Genes: EcSMS35_2877 and EcSMS35_2878

8. adenylyl-sulfate kinase (ADSK), EC 2.7.1.25
   Adenosine 5'-phosphosulfate + ATP -> ADP + H+ + 3'-Phosphoadenylyl sulfate  (cytosol)
   Genes: EcSMS35_2876

9. phosphoadenylyl-sulfate reductase (thioredoxin) (PAPSR), EC 1.8.4.8
   3'-Phosphoadenylyl sulfate + Reduced thioredoxin -> 2 H+ + Adenosine 3',5'-bisphosphate + Sulfite + Oxidized thioredoxin  (cytosol)
   Genes: (EcSMS35_2890 and EcSMS35_2735) or (EcSMS35_2890 and EcSMS35_4145)

10. 3',5'-bisphosphate nucleotidase (BPNT), EC 3.1.3.7, 3.1.3.97
   H2O + Adenosine 3',5'-bisphosphate -> AMP + Phosphate  (cytosol)
   Genes: EcSMS35_4694

11. phosphoadenylyl-sulfate reductase (glutaredoxin) (PAPSR2), EC 1.8.4.8
   glutaredoxin (reduced) + 3'-Phosphoadenylyl sulfate -> glutaredoxin (oxidized) + 2 H+ + Adenosine 3',5'-bisphosphate + Sulfite  (cytosol)
   Genes: (EcSMS35_2890 and EcSMS35_0876) or (EcSMS35_2890 and EcSMS35_2065) or (EcSMS35_2890 and EcSMS35_1544) or (EcSMS35_2890 and EcSMS35_3947)

12. serine O-acetyltransferase (SERAT), EC 2.3.1.30
   Acetyl-CoA + L-Serine <-> O-Acetyl-L-serine + Coenzyme A  (cytosol)
   Genes: EcSMS35_3944

13. O-acetyl-L-serine sulfhydrylase (SLCYSS), EC 2.5.1.47
   O-Acetyl-L-serine + Thiosulfate -> Acetate + S-Sulfo-L-cysteine  (cytosol)
   Genes: EcSMS35_2576

14. S-sulfo-L-cysteine sulfite lyase (SCYSSL)
   2 Reduced glutathione + S-Sulfo-L-cysteine -> L-Cysteine + Oxidized glutathione + H+ + Sulfite  (cytosol)